Path2Models BMID000000140839: Fatty acid elongation
Organism: Shewanella piezotolerans (strain WP3 / JCM 13877)
25 reactions and 13 genes.
The model assigns no subsystems; reactions are grouped by the KEGG pathway of their KEGG reaction, so a group may be only a fragment of its pathway. Arrows are two-way because the pipeline did not curate directions.

1. butanoyl-CoA:acetyl-CoA C-butanoyltransferase (MNXR343_i), EC 2.3.1.155, 2.3.1.16, 2.3.1.9
   CoA + 3-oxohexanoyl-CoA <=> acetyl-CoA(4-) + butanoyl-CoA  (intracellular)
   Genes: swp_3387 or swp_0034 or swp_3140
   KEGG R01177

2. Hexanoyl-CoA:acetyl-CoA C-acyltransferase (MNXR344_i), EC 2.3.1.155, 2.3.1.16, 2.3.1.9
   CoA + 3-oxooctanoyl-CoA <=> acetyl-CoA(4-) + hexanoyl-CoA  (intracellular)
   Genes: swp_0034 or swp_3140
   KEGG R04747

3. Octanoyl-CoA:acetyl-CoA C-acyltransferase (MNXR345_i), EC 2.3.1.155, 2.3.1.16, 2.3.1.9
   CoA + 3-oxodecanoyl-CoA <=> acetyl-CoA(4-) + octanoyl-CoA(4-)  (intracellular)
   Genes: swp_0034 or swp_3140
   KEGG R03778

4. Decanoyl-CoA:acetyl-CoA C-acyltransferase (MNXR346_i), EC 2.3.1.155, 2.3.1.16, 2.3.1.9
   CoA + 3-oxolauroyl-CoA <=> acetyl-CoA(4-) + decanoyl-CoA  (intracellular)
   Genes: swp_0034 or swp_3140
   KEGG R04742

5. Lauroyl-CoA:acetyl-CoA C-acyltransferase (MNXR347_i), EC 2.3.1.155, 2.3.1.16, 2.3.1.9
   CoA + 3-oxotetradecanoyl-CoA <=> acetyl-CoA(4-) + lauroyl-CoA(4-)  (intracellular)
   Genes: swp_0034 or swp_3140
   KEGG R03858

6. myristoyl-CoA:acetylCoA C-myristoyltransferase (MNXR348_i), EC 2.3.1.155, 2.3.1.16, 2.3.1.9
   CoA + 3-oxopalmitoyl-CoA(4-) <=> acetyl-CoA(4-) + myristoyl-CoA(4-)  (intracellular)
   Genes: swp_0034 or swp_3140
   KEGG R03991

7. trans-Tetradec-2-enoyl-CoA reductase (MNXR15513_i), EC 1.3.1.38, 1.3.1.8
   H(+) + NADPH + trans-tetradec-2-enoyl-CoA <=> myristoyl-CoA(4-) + NADP(+)  (intracellular)
   Genes: swp_2312
   KEGG R03989

8. hexadecanoyl-CoA:NADP+ trans-2-oxidoreductase (MNXR14765_i), EC 1.3.1.38, 1.3.1.8
   H(+) + (E)-hexadec-2-enoyl-CoA + NADPH <=> NADP(+) + palmitoyl-CoA  (intracellular)
   Genes: swp_2312
   KEGG R01278

9. trans-Dodec-2-enoyl-CoA reductase (MNXR15466_i), EC 1.3.1.38, 1.3.1.8
   H(+) + NADPH + trans-dodec-2-enoyl-CoA(4-) <=> lauroyl-CoA(4-) + NADP(+)  (intracellular)
   Genes: swp_2312
   KEGG R03856

10. trans-Dec-2-enoyl-CoA reductase (MNXR15771_i), EC 1.3.1.38, 1.3.1.8
   H(+) + trans-dec-2-enoyl-CoA + NADPH <=> decanoyl-CoA + NADP(+)  (intracellular)
   Genes: swp_2312
   KEGG R04753

11. trans-Oct-2-enoyl-CoA reductase (MNXR11079_i), EC 1.3.1.38, 1.3.1.8
   H(+) + NADPH + trans-oct-2-enoyl-CoA <=> octanoyl-CoA(4-) + NADP(+)  (intracellular)
   Genes: swp_2312
   KEGG R03776

12. trans-Hex-2-enoyl-CoA reductase (MNXR11078_i), EC 1.3.1.38, 1.3.1.8
   H(+) + NADPH + trans-hex-2-enoyl-CoA <=> NADP(+) + hexanoyl-CoA  (intracellular)
   Genes: swp_2312
   KEGG R06985

13. Palmitoyl-CoA hydrolase (MNXR1988_i), EC 3.1.2.2, 3.1.2.22
   H2O + palmitoyl-CoA <=> H(+) + palmitate + CoA  (intracellular)
   Genes: swp_3399 or swp_1940 or swp_0114 or swp_2289 or swp_3490 or swp_3965
   KEGG R01274

14. (S)-hydroxyhexanoyl-CoA:NAD+ oxidoreductase (MNXR2901_i), EC 1.1.1.211, 1.1.1.35
   H(+) + NADH(2-) + 3-oxohexanoyl-CoA <=> (S)-3-hydroxyhexanoyl-CoA + NAD(+)  (intracellular)
   Genes: swp_0035 or swp_3139
   KEGG R04748

15. (S)-Hydroxyhexanoyl-CoA hydro-lyase (MNXR1866_i), EC 4.2.1.-, 4.2.1.17, 4.2.1.74
   H2O + trans-hex-2-enoyl-CoA <=> (S)-3-hydroxyhexanoyl-CoA  (intracellular)
   Genes: swp_0035 or swp_3139
   KEGG R04749

16. (S)-hydroxyoctanoyl-CoA:NAD+ oxidoreductase (MNXR2902_i), EC 1.1.1.211, 1.1.1.35
   H(+) + NADH(2-) + 3-oxooctanoyl-CoA <=> (S)-3-hydroxyoctanoyl-CoA + NAD(+)  (intracellular)
   Genes: swp_0035 or swp_3139
   KEGG R04745

17. (S)-Hydroxyoctanoyl-CoA hydro-lyase (MNXR1867_i), EC 4.2.1.17, 4.2.1.74
   H2O + trans-oct-2-enoyl-CoA <=> (S)-3-hydroxyoctanoyl-CoA  (intracellular)
   Genes: swp_0035 or swp_3139
   KEGG R04746

18. (S)-hydroxydecanoyl-CoA:NAD+ oxidoreductase (MNXR2903_i), EC 1.1.1.211, 1.1.1.35
   H(+) + NADH(2-) + 3-oxodecanoyl-CoA <=> (S)-3-hydroxydecanoyl-CoA + NAD(+)  (intracellular)
   Genes: swp_0035 or swp_3139
   KEGG R04743

19. (S)-Hydroxydecanoyl-CoA hydro-lyase (MNXR1868_i), EC 4.2.1.17, 4.2.1.74
   H2O + trans-dec-2-enoyl-CoA <=> (S)-3-hydroxydecanoyl-CoA  (intracellular)
   Genes: swp_0035 or swp_3139 or MetaCyc_GH6V_547_MONOMER
   KEGG R04744

20. (S)-3-hydroxydodecanoyl-CoA:NAD+ oxidoreductase (MNXR2904_i), EC 1.1.1.211, 1.1.1.35
   H(+) + NADH(2-) + 3-oxolauroyl-CoA <=> (S)-3-hydroxylauroyl-CoA + NAD(+)  (intracellular)
   Genes: swp_0035 or swp_3139
   KEGG R04741

21. (S)-3-Hydroxydodecanoyl-CoA hydro-lyase (MNXR1869_i), EC 4.2.1.17, 4.2.1.74
   H2O + trans-dodec-2-enoyl-CoA(4-) <=> (S)-3-hydroxylauroyl-CoA  (intracellular)
   Genes: swp_0035 or swp_3139
   KEGG R04170

22. (S)-3-Hydroxytetradecanoyl-CoA:NAD+ oxidoreductase (MNXR2905_i), EC 1.1.1.211, 1.1.1.35
   H(+) + NADH(2-) + 3-oxotetradecanoyl-CoA <=> (S)-3-hydroxytetradecanoyl-CoA + NAD(+)  (intracellular)
   Genes: swp_0035 or swp_3139
   KEGG R04739

23. (S)-3-Hydroxytetradecanoyl-CoA hydro-lyase (MNXR1870_i), EC 4.2.1.17, 4.2.1.74
   H2O + trans-tetradec-2-enoyl-CoA <=> (S)-3-hydroxytetradecanoyl-CoA  (intracellular)
   Genes: swp_0035 or swp_3139
   KEGG R04740

24. (S)-3-Hydroxyhexadecanoyl-CoA:NAD+ oxidoreductase (MNXR2906_i), EC 1.1.1.211, 1.1.1.35
   H(+) + NADH(2-) + 3-oxopalmitoyl-CoA(4-) <=> NAD(+) + (S)-3-hydroxypalmitoyl-CoA  (intracellular)
   Genes: swp_0035 or swp_3139
   KEGG R04737

25. (S)-3-Hydroxyhexadecanoyl-CoA hydro-lyase (MNXR1871_i), EC 4.2.1.17, 4.2.1.74
   H2O + (E)-hexadec-2-enoyl-CoA <=> (S)-3-hydroxypalmitoyl-CoA  (intracellular)
   Genes: swp_0035 or swp_3139
   KEGG R04738

Genes: swp_3387, swp_0034, swp_3140, swp_0035, swp_3139, MetaCyc_GH6V_547_MONOMER, swp_3399, swp_1940, swp_0114, swp_2289, swp_3490, swp_3965, swp_2312